One subsystem of NP_bin_1_pep (JianfengLiu1/Biohydrogen_GEMs_iMeta), a genome-scale metabolic model of an organism or community that the file does not name: 3 reactions and 2 genes.
The model file names no subsystems; reactions are grouped by the subsystem or pathway that their identifiers have in BiGG, VMH, KEGG or MetaCyc, so a group may be only a fragment of its pathway.

reaction | equation | compartment | EC | gene rule | PMID
Exo-xylosidase | 2 H2O + Xylotriose <-> 3 D-Xylose | cytosol | - | NP_bin_1_GM000808 | -
Exo-xylosidase | H2O + Xylobiose <-> 2 D-Xylose | cytosol | - | NP_bin_1_GM000808 | -
Xylanase (endo-acting) (extracellular) | H2O + Xylan (8 backbone units, 2 glcur side chain) -> 2 Xylan (4 backbone units, 1 glcur side chain) | extracellular space | - | NP_bin_1_GM001420 | -

Genes: NP_bin_1_GM000808, NP_bin_1_GM001420

Subsystem: Xylan Metabolism